One subsystem of Lactobacillus plantarum 90sk (Tjmoutinho/Lactobacillus), a genome-scale metabolic model of Lactiplantibacillus plantarum: 107 reactions and 113 genes.
The model file names no subsystems; reactions are grouped by the subsystem or pathway that their identifiers have in BiGG, VMH, KEGG or MetaCyc, so a group may be only a fragment of its pathway.

1. hydrogenase (ubiquinone-8: 2 protons), EC 1.18.99.1
   2 H+ [cytosol] + H2 [cytosol] + Ubiquinone-8 [cytosol] -> 2 H+ [extracellular] + Ubiquinol-8 [cytosol]
   Genes: 1590__SBML_DOTKSBML_DOT__peg_._838

2. L-methionine R-oxide transport via ABC system
   H2O [cytosol] + ATP [cytosol] + L-methionine R-oxide [extracellular] -> ADP [cytosol] + Phosphate [cytosol] + H+ [cytosol] + L-methionine R-oxide [cytosol]
   Genes: (1590__SBML_DOTKSBML_DOT__peg_._1259 or 1590__SBML_DOTKSBML_DOT__peg_._1492 or 1590__SBML_DOTKSBML_DOT__peg_._170) and (1590__SBML_DOTKSBML_DOT__peg_._1260 or 1590__SBML_DOTKSBML_DOT__peg_._1490 or 1590__SBML_DOTKSBML_DOT__peg_._171)

3. Lead (Pb+2) ABC transporter
   H2O [cytosol] + ATP [cytosol] + Pb [cytosol] -> ADP [cytosol] + Phosphate [cytosol] + H+ [cytosol] + Pb [extracellular]
   Genes: 1590__SBML_DOTKSBML_DOT__peg_._1859 or 1590__SBML_DOTKSBML_DOT__peg_._3219 or 1590__SBML_DOTKSBML_DOT__peg_._653

4. glycine transport in/out via proton symport, EC 2.A.3.1.-
   Glycine [extracellular] + H+ [extracellular] <-> Glycine [cytosol] + H+ [cytosol]
   Genes: 1590__SBML_DOTKSBML_DOT__peg_._110 or 1590__SBML_DOTKSBML_DOT__peg_._1160 or 1590__SBML_DOTKSBML_DOT__peg_._1879

5. oligopeptide-transporting ATPase, EC 3.6.3.23, 3.A.1.5.-
   H2O [cytosol] + ATP [cytosol] + L-alanylglycine [extracellular] -> ADP [cytosol] + Phosphate [cytosol] + H+ [cytosol] + L-alanylglycine [cytosol]
   Genes: 1590__SBML_DOTKSBML_DOT__peg_._2988 or 1590__SBML_DOTKSBML_DOT__peg_._2990 or 1590__SBML_DOTKSBML_DOT__peg_._2989 or (1590__SBML_DOTKSBML_DOT__peg_._1134 or 1590__SBML_DOTKSBML_DOT__peg_._1612 or 1590__SBML_DOTKSBML_DOT__peg_._1614 or 1590__SBML_DOTKSBML_DOT__peg_._2086 or 1590__SBML_DOTKSBML_DOT__peg_._2106 or 1590__SBML_DOTKSBML_DOT__peg_._2187 or 1590__SBML_DOTKSBML_DOT__peg_._2992)

6. Dipeptide transport via ABC system (ala-thr), EC 3.A.1.5.-
   H2O [cytosol] + ATP [cytosol] + ala-L-Thr-L [extracellular] -> ADP [cytosol] + Phosphate [cytosol] + H+ [cytosol] + ala-L-Thr-L [cytosol]
   Genes: 1590__SBML_DOTKSBML_DOT__peg_._2988 or 1590__SBML_DOTKSBML_DOT__peg_._2990 or 1590__SBML_DOTKSBML_DOT__peg_._2989 or (1590__SBML_DOTKSBML_DOT__peg_._1134 or 1590__SBML_DOTKSBML_DOT__peg_._1612 or 1590__SBML_DOTKSBML_DOT__peg_._1614 or 1590__SBML_DOTKSBML_DOT__peg_._2086 or 1590__SBML_DOTKSBML_DOT__peg_._2106 or 1590__SBML_DOTKSBML_DOT__peg_._2187 or 1590__SBML_DOTKSBML_DOT__peg_._2992)

7. Dipeptide transport via ABC system (ala-glu), EC 3.A.1.5.-
   H2O [cytosol] + ATP [cytosol] + ala-L-glu-L [extracellular] -> ADP [cytosol] + Phosphate [cytosol] + H+ [cytosol] + ala-L-glu-L [cytosol]
   Genes: 1590__SBML_DOTKSBML_DOT__peg_._2988 or 1590__SBML_DOTKSBML_DOT__peg_._2990 or 1590__SBML_DOTKSBML_DOT__peg_._2989 or (1590__SBML_DOTKSBML_DOT__peg_._1134 or 1590__SBML_DOTKSBML_DOT__peg_._1612 or 1590__SBML_DOTKSBML_DOT__peg_._1614 or 1590__SBML_DOTKSBML_DOT__peg_._2086 or 1590__SBML_DOTKSBML_DOT__peg_._2106 or 1590__SBML_DOTKSBML_DOT__peg_._2187 or 1590__SBML_DOTKSBML_DOT__peg_._2992)

8. salicin transport via PEP:Pyr PTS
   Phosphoenolpyruvate [cytosol] + Salicin [extracellular] <-> Pyruvate [cytosol] + Salicin-6P [cytosol]
   Genes: (1590__SBML_DOTKSBML_DOT__peg_._1043 or 1590__SBML_DOTKSBML_DOT__peg_._1731 or 1590__SBML_DOTKSBML_DOT__peg_._1744 or 1590__SBML_DOTKSBML_DOT__peg_._2960 or 1590__SBML_DOTKSBML_DOT__peg_._723) and (1590__SBML_DOTKSBML_DOT__peg_._1043 or 1590__SBML_DOTKSBML_DOT__peg_._1731 or 1590__SBML_DOTKSBML_DOT__peg_._1744 or 1590__SBML_DOTKSBML_DOT__peg_._723) and (1590__SBML_DOTKSBML_DOT__peg_._1043 or 1590__SBML_DOTKSBML_DOT__peg_._1731 or 1590__SBML_DOTKSBML_DOT__peg_._1744 or 1590__SBML_DOTKSBML_DOT__peg_._723) and 1590__SBML_DOTKSBML_DOT__peg_._3259

9. D-glucosamine transport via PEP:Pyr PTS
   Phosphoenolpyruvate [cytosol] + GLUM [extracellular] <-> Pyruvate [cytosol] + D-Glucosamine phosphate [cytosol]
   Genes: 1590__SBML_DOTKSBML_DOT__peg_._3259

10. D-fructose transport via PEP:Pyr PTS
   Phosphoenolpyruvate [cytosol] + D-Fructose [extracellular] <-> Pyruvate [cytosol] + D-fructose-1-phosphate [cytosol]
   Genes: (1590__SBML_DOTKSBML_DOT__peg_._1740 or 1590__SBML_DOTKSBML_DOT__peg_._2626) and (1590__SBML_DOTKSBML_DOT__peg_._1740 or 1590__SBML_DOTKSBML_DOT__peg_._2626) and 1590__SBML_DOTKSBML_DOT__peg_._2626 and 1590__SBML_DOTKSBML_DOT__peg_._3259

11. mannitol transport via PEP:Pyr PTS
   Phosphoenolpyruvate [cytosol] + D-Mannitol [extracellular] <-> Pyruvate [cytosol] + D-mannitol-1-phosphate [cytosol]
   Genes: 1590__SBML_DOTKSBML_DOT__peg_._1579 and 1590__SBML_DOTKSBML_DOT__peg_._1581 and 1590__SBML_DOTKSBML_DOT__peg_._1581 and 1590__SBML_DOTKSBML_DOT__peg_._3259

12. maltose transport via PEP:Pyr PTS
   Phosphoenolpyruvate [cytosol] + Maltose [extracellular] <-> Pyruvate [cytosol] + maltose-6-phosphate [cytosol]
   Genes: 1590__SBML_DOTKSBML_DOT__peg_._3259

13. sucrose transport via PEP:Pyr PTS
   Phosphoenolpyruvate [cytosol] + Sucrose [extracellular] <-> Pyruvate [cytosol] + 6-Phosphosucrose [cytosol]
   Genes: (1590__SBML_DOTKSBML_DOT__peg_._1625 or 1590__SBML_DOTKSBML_DOT__peg_._2815) and (1590__SBML_DOTKSBML_DOT__peg_._1625 or 1590__SBML_DOTKSBML_DOT__peg_._2815) and 1590__SBML_DOTKSBML_DOT__peg_._3259

14. Galactitol transport via PEP:Pyr PTS
   Phosphoenolpyruvate [cytosol] + Dulcose [extracellular] <-> Pyruvate [cytosol] + Galactitol 1-phosphate [cytosol]
   Genes: 1590__SBML_DOTKSBML_DOT__peg_._1714 and 1590__SBML_DOTKSBML_DOT__peg_._1715 and 1590__SBML_DOTKSBML_DOT__peg_._3259

15. N-Acetyl-D-glucosamine transport via PEP:Pyr PTS
   Phosphoenolpyruvate [cytosol] + N-Acetyl-D-glucosamine [extracellular] <-> Pyruvate [cytosol] + N-Acetyl-D-glucosamine 6-phosphate [cytosol]
   Genes: (1590__SBML_DOTKSBML_DOT__peg_._1411 or 1590__SBML_DOTKSBML_DOT__peg_._580) and (1590__SBML_DOTKSBML_DOT__peg_._1411 or 1590__SBML_DOTKSBML_DOT__peg_._580) and 1590__SBML_DOTKSBML_DOT__peg_._3259

16. arbutin transport via PEP:Pyr PTS
   Phosphoenolpyruvate [cytosol] + Ursin [extracellular] <-> Pyruvate [cytosol] + Arbutin-6P [cytosol]
   Genes: (1590__SBML_DOTKSBML_DOT__peg_._1043 or 1590__SBML_DOTKSBML_DOT__peg_._1731 or 1590__SBML_DOTKSBML_DOT__peg_._1744 or 1590__SBML_DOTKSBML_DOT__peg_._2960 or 1590__SBML_DOTKSBML_DOT__peg_._723) and (1590__SBML_DOTKSBML_DOT__peg_._1043 or 1590__SBML_DOTKSBML_DOT__peg_._1731 or 1590__SBML_DOTKSBML_DOT__peg_._1744 or 1590__SBML_DOTKSBML_DOT__peg_._723) and (1590__SBML_DOTKSBML_DOT__peg_._1043 or 1590__SBML_DOTKSBML_DOT__peg_._1731 or 1590__SBML_DOTKSBML_DOT__peg_._1744 or 1590__SBML_DOTKSBML_DOT__peg_._723) and 1590__SBML_DOTKSBML_DOT__peg_._3259

17. D-sorbitol transport via PEP:Pyr PTS
   Phosphoenolpyruvate [cytosol] + Sorbitol [extracellular] <-> Pyruvate [cytosol] + Sorbitol 6-phosphate [cytosol]
   Genes: 1590__SBML_DOTKSBML_DOT__peg_._2057 and 1590__SBML_DOTKSBML_DOT__peg_._2059 and 1590__SBML_DOTKSBML_DOT__peg_._3259

18. D-mannose transport via PEP:Pyr PTS
   Phosphoenolpyruvate [cytosol] + D-Mannose [extracellular] <-> Pyruvate [cytosol] + D-mannose-6-phosphate [cytosol]
   Genes: 1590__SBML_DOTKSBML_DOT__peg_._3107 or ((1590__SBML_DOTKSBML_DOT__peg_._3105 or 1590__SBML_DOTKSBML_DOT__peg_._3111 or 1590__SBML_DOTKSBML_DOT__peg_._3112) and (1590__SBML_DOTKSBML_DOT__peg_._3105 or 1590__SBML_DOTKSBML_DOT__peg_._3111 or 1590__SBML_DOTKSBML_DOT__peg_._3112) and 1590__SBML_DOTKSBML_DOT__peg_._3106 and 1590__SBML_DOTKSBML_DOT__peg_._3259)

19. D-glucose transport via PEP:Pyr PTS
   D-Glucose [extracellular] + Phosphoenolpyruvate [cytosol] <-> Pyruvate [cytosol] + D-glucose-6-phosphate [cytosol]
   Genes: 1590__SBML_DOTKSBML_DOT__peg_._3259

20. trehalose transport via PEP:Pyr PTS
   Phosphoenolpyruvate [cytosol] + TRHL [extracellular] <-> Pyruvate [cytosol] + Trehalose 6-phosphate [cytosol]
   Genes: (1590__SBML_DOTKSBML_DOT__peg_._1559 or 1590__SBML_DOTKSBML_DOT__peg_._1560 or 1590__SBML_DOTKSBML_DOT__peg_._2797) and (1590__SBML_DOTKSBML_DOT__peg_._1559 or 1590__SBML_DOTKSBML_DOT__peg_._1560 or 1590__SBML_DOTKSBML_DOT__peg_._2797) and 1590__SBML_DOTKSBML_DOT__peg_._3259

21. cellobiose transport via PEP:Pyr PTS
   Phosphoenolpyruvate [cytosol] + CELB [extracellular] <-> Pyruvate [cytosol] + cellobiose 6-phoshate [cytosol]
   Genes: ((1590__SBML_DOTKSBML_DOT__peg_._1543 or 1590__SBML_DOTKSBML_DOT__peg_._1749 or 1590__SBML_DOTKSBML_DOT__peg_._2305 or 1590__SBML_DOTKSBML_DOT__peg_._2308 or 1590__SBML_DOTKSBML_DOT__peg_._2959 or 1590__SBML_DOTKSBML_DOT__peg_._614 or 1590__SBML_DOTKSBML_DOT__peg_._814) and (1590__SBML_DOTKSBML_DOT__peg_._2034 or 1590__SBML_DOTKSBML_DOT__peg_._2961)) or (1590__SBML_DOTKSBML_DOT__peg_._2035 or 1590__SBML_DOTKSBML_DOT__peg_._2960 or 1590__SBML_DOTKSBML_DOT__peg_._613)

22. Cadmium-translocating P-type ATPase, EC 3.6.3.3, 3.6.3.46, 3.A.3.-.-
   H2O [cytosol] + ATP [cytosol] + Cd2+ [cytosol] -> ADP [cytosol] + Phosphate [cytosol] + H+ [cytosol] + Cd2+ [extracellular]
   Genes: 1590__SBML_DOTKSBML_DOT__peg_._1859 or 1590__SBML_DOTKSBML_DOT__peg_._3219 or 1590__SBML_DOTKSBML_DOT__peg_._653

23. ATP phosphohydrolase (glycerol-3-phosphate-importing), EC 3.6.3.20, 7.6.2.j
   H2O [cytosol] + ATP [cytosol] + Glycerol-3-phosphate [extracellular] -> ADP [cytosol] + Phosphate [cytosol] + H+ [cytosol] + Glycerol-3-phosphate [cytosol]
   Genes: 1590__SBML_DOTKSBML_DOT__peg_._3057 or 1590__SBML_DOTKSBML_DOT__peg_._3056

24. H2Ot5
   H2O [cytosol] -> H2O [extracellular]

25. Na+/glutamate symport
   L-Glutamate [extracellular] + Na+ [extracellular] <-> L-Glutamate [cytosol] + Na+ [cytosol]
   Genes: 1590__SBML_DOTKSBML_DOT__peg_._449

26. L-arabinose transport via proton symport
   H+ [extracellular] + L-Arabinose [extracellular] <-> H+ [cytosol] + L-Arabinose [cytosol]
   Genes: 1590__SBML_DOTKSBML_DOT__peg_._1704

27. oligopeptide-transporting ATPase, EC 3.6.3.23, 3.A.1.5.-
   H2O [cytosol] + ATP [cytosol] + Cys-Gly [extracellular] -> ADP [cytosol] + Phosphate [cytosol] + H+ [cytosol] + Cys-Gly [cytosol]
   Genes: 1590__SBML_DOTKSBML_DOT__peg_._2988 or 1590__SBML_DOTKSBML_DOT__peg_._2990 or 1590__SBML_DOTKSBML_DOT__peg_._2989 or (1590__SBML_DOTKSBML_DOT__peg_._1134 or 1590__SBML_DOTKSBML_DOT__peg_._1612 or 1590__SBML_DOTKSBML_DOT__peg_._1614 or 1590__SBML_DOTKSBML_DOT__peg_._2086 or 1590__SBML_DOTKSBML_DOT__peg_._2106 or 1590__SBML_DOTKSBML_DOT__peg_._2187 or 1590__SBML_DOTKSBML_DOT__peg_._2992)

28. D-gluconate transport via proton symport, reversible
   H+ [extracellular] + GLCN [extracellular] <-> H+ [cytosol] + GLCN [cytosol]
   Genes: 1590__SBML_DOTKSBML_DOT__peg_._3004

29. Ammonia transport via diffusion
   NH3 [extracellular] <-> NH3 [cytosol]
   Genes: 1590__SBML_DOTKSBML_DOT__peg_._1481

30. iron (II) transport via ABC system
   H2O [cytosol] + ATP [cytosol] + Fe2+ [extracellular] -> ADP [cytosol] + Phosphate [cytosol] + H+ [cytosol] + Fe2+ [cytosol]
   Genes: 1590__SBML_DOTKSBML_DOT__peg_._400

31. oligopeptide-transporting ATPase, EC 3.6.3.23, 3.A.1.5.-
   H2O [cytosol] + ATP [cytosol] + Gly-Met [extracellular] -> ADP [cytosol] + Phosphate [cytosol] + H+ [cytosol] + Gly-Met [cytosol]
   Genes: 1590__SBML_DOTKSBML_DOT__peg_._2988 or 1590__SBML_DOTKSBML_DOT__peg_._2990 or 1590__SBML_DOTKSBML_DOT__peg_._2989 or (1590__SBML_DOTKSBML_DOT__peg_._1134 or 1590__SBML_DOTKSBML_DOT__peg_._1612 or 1590__SBML_DOTKSBML_DOT__peg_._1614 or 1590__SBML_DOTKSBML_DOT__peg_._2086 or 1590__SBML_DOTKSBML_DOT__peg_._2106 or 1590__SBML_DOTKSBML_DOT__peg_._2187 or 1590__SBML_DOTKSBML_DOT__peg_._2992)

32. phosphate-transporting ATPase, EC 3.6.3.27, 3.A.1.7.-, 7.3.2.1
   H2O [cytosol] + ATP [cytosol] + Phosphate [extracellular] <-> ADP [cytosol] + 2 Phosphate [cytosol] + H+ [cytosol]
   Genes: (1590__SBML_DOTKSBML_DOT__peg_._2348 or 1590__SBML_DOTKSBML_DOT__peg_._2349) and (1590__SBML_DOTKSBML_DOT__peg_._2352 or 1590__SBML_DOTKSBML_DOT__peg_._2362) and 1590__SBML_DOTKSBML_DOT__peg_._2350 and 1590__SBML_DOTKSBML_DOT__peg_._2351

33. nonpolar-amino-acid-transporting ATPase, EC 3.6.3.22
   H2O [cytosol] + ATP [cytosol] + L-Methionine [extracellular] -> ADP [cytosol] + Phosphate [cytosol] + L-Methionine [cytosol] + H+ [cytosol]
   Genes: (1590__SBML_DOTKSBML_DOT__peg_._1259 or 1590__SBML_DOTKSBML_DOT__peg_._1492 or 1590__SBML_DOTKSBML_DOT__peg_._170) and (1590__SBML_DOTKSBML_DOT__peg_._1260 or 1590__SBML_DOTKSBML_DOT__peg_._1490 or 1590__SBML_DOTKSBML_DOT__peg_._171)

34. cytochrome oxidase bo3 (ubiquinol-8: 2.5 protons)
   0.5 O2 [cytosol] + 2.5 H+ [cytosol] + Ubiquinol-8 [cytosol] -> H2O [cytosol] + 2.5 H+ [extracellular] + Ubiquinone-8 [cytosol]
   Genes: 1590__SBML_DOTKSBML_DOT__peg_._837 and 1590__SBML_DOTKSBML_DOT__peg_._838

35. Choline ABC transport
   H2O [cytosol] + ATP [cytosol] + Choline sulfate [extracellular] -> ADP [cytosol] + Phosphate [cytosol] + H+ [cytosol] + Choline sulfate [cytosol]
   Genes: 1590__SBML_DOTKSBML_DOT__peg_._299

36. zinc transport via ABC system, EC 3.A.1.15.-, 7.2.2.s
   H2O [cytosol] + ATP [cytosol] + Zn2+ [extracellular] -> ADP [cytosol] + Phosphate [cytosol] + Zn2+ [cytosol] + H+ [cytosol]
   Genes: 1590__SBML_DOTKSBML_DOT__peg_._2282

37. choline transport via ABC system
   H2O [cytosol] + ATP [cytosol] + Choline [extracellular] -> ADP [cytosol] + Phosphate [cytosol] + H+ [cytosol] + Choline [cytosol]
   Genes: 1590__SBML_DOTKSBML_DOT__peg_._299

38. oligopeptide-transporting ATPase, EC 3.6.3.23, 3.A.1.5.-
   H2O [cytosol] + ATP [cytosol] + ala-L-asp-L [extracellular] -> ADP [cytosol] + Phosphate [cytosol] + H+ [cytosol] + ala-L-asp-L [cytosol]
   Genes: 1590__SBML_DOTKSBML_DOT__peg_._2988 or 1590__SBML_DOTKSBML_DOT__peg_._2990 or 1590__SBML_DOTKSBML_DOT__peg_._2989 or (1590__SBML_DOTKSBML_DOT__peg_._1134 or 1590__SBML_DOTKSBML_DOT__peg_._1612 or 1590__SBML_DOTKSBML_DOT__peg_._1614 or 1590__SBML_DOTKSBML_DOT__peg_._2086 or 1590__SBML_DOTKSBML_DOT__peg_._2106 or 1590__SBML_DOTKSBML_DOT__peg_._2187 or 1590__SBML_DOTKSBML_DOT__peg_._2992)

39. Gly-Phe ABC transporters, EC 3.A.1.5.-
   H2O [cytosol] + ATP [cytosol] + Gly-Phe [extracellular] -> ADP [cytosol] + Phosphate [cytosol] + H+ [cytosol] + Gly-Phe [cytosol]
   Genes: 1590__SBML_DOTKSBML_DOT__peg_._2988 or 1590__SBML_DOTKSBML_DOT__peg_._2990 or 1590__SBML_DOTKSBML_DOT__peg_._2989 or (1590__SBML_DOTKSBML_DOT__peg_._1134 or 1590__SBML_DOTKSBML_DOT__peg_._1612 or 1590__SBML_DOTKSBML_DOT__peg_._1614 or 1590__SBML_DOTKSBML_DOT__peg_._2086 or 1590__SBML_DOTKSBML_DOT__peg_._2106 or 1590__SBML_DOTKSBML_DOT__peg_._2187 or 1590__SBML_DOTKSBML_DOT__peg_._2992)

40. D-serine transport via proton symport, EC 2.A.3.1.-
   H+ [extracellular] + D-Serine [extracellular] <-> H+ [cytosol] + D-Serine [cytosol]
   Genes: 1590__SBML_DOTKSBML_DOT__peg_._110 or 1590__SBML_DOTKSBML_DOT__peg_._1160 or 1590__SBML_DOTKSBML_DOT__peg_._1879

41. SERt2, EC 2.A.42.-.-
   L-Serine [extracellular] + H+ [extracellular] <-> L-Serine [cytosol] + H+ [cytosol]
   Genes: (1590__SBML_DOTKSBML_DOT__peg_._110 or 1590__SBML_DOTKSBML_DOT__peg_._1160 or 1590__SBML_DOTKSBML_DOT__peg_._1879) or 1590__SBML_DOTKSBML_DOT__peg_._2263

42. D-xylose transport in via proton symport
   H+ [extracellular] + Xylose [extracellular] <-> H+ [cytosol] + Xylose [cytosol]
   Genes: 1590__SBML_DOTKSBML_DOT__peg_._1704 or (1590__SBML_DOTKSBML_DOT__peg_._1500 or 1590__SBML_DOTKSBML_DOT__peg_._960)

43. ferrichrome transport via ABC system
   H2O [cytosol] + ATP [cytosol] + Ferrichrome [extracellular] -> ADP [cytosol] + Phosphate [cytosol] + H+ [cytosol] + Ferrichrome [cytosol]
   Genes: 1590__SBML_DOTKSBML_DOT__peg_._696

44. D-methionine transport via ABC system, EC 7.4.2.j
   H2O [cytosol] + ATP [cytosol] + D-Methionine [extracellular] -> ADP [cytosol] + Phosphate [cytosol] + H+ [cytosol] + D-Methionine [cytosol]
   Genes: (1590__SBML_DOTKSBML_DOT__peg_._1259 or 1590__SBML_DOTKSBML_DOT__peg_._1492 or 1590__SBML_DOTKSBML_DOT__peg_._170) and (1590__SBML_DOTKSBML_DOT__peg_._1260 or 1590__SBML_DOTKSBML_DOT__peg_._1490 or 1590__SBML_DOTKSBML_DOT__peg_._171)

45. Butyro-betaine ABC transport
   H2O [cytosol] + ATP [cytosol] + Butyro-betaine [extracellular] -> ADP [cytosol] + Phosphate [cytosol] + H+ [cytosol] + Butyro-betaine [cytosol]
   Genes: 1590__SBML_DOTKSBML_DOT__peg_._1465 and 1590__SBML_DOTKSBML_DOT__peg_._1466 and 1590__SBML_DOTKSBML_DOT__peg_._1466

46. Gly-Cys ABC transporters, EC 3.A.1.5.-
   H2O [cytosol] + ATP [cytosol] + Gly-Cys [extracellular] -> ADP [cytosol] + Phosphate [cytosol] + H+ [cytosol] + Gly-Cys [cytosol]
   Genes: 1590__SBML_DOTKSBML_DOT__peg_._2988 or 1590__SBML_DOTKSBML_DOT__peg_._2990 or 1590__SBML_DOTKSBML_DOT__peg_._2989 or (1590__SBML_DOTKSBML_DOT__peg_._1134 or 1590__SBML_DOTKSBML_DOT__peg_._1612 or 1590__SBML_DOTKSBML_DOT__peg_._1614 or 1590__SBML_DOTKSBML_DOT__peg_._2086 or 1590__SBML_DOTKSBML_DOT__peg_._2106 or 1590__SBML_DOTKSBML_DOT__peg_._2187 or 1590__SBML_DOTKSBML_DOT__peg_._2992)

47. Xanthine ion-coupled transport, EC 2.A.40.-.-
   H+ [extracellular] + XAN [extracellular] <-> H+ [cytosol] + XAN [cytosol]
   Genes: 1590__SBML_DOTKSBML_DOT__peg_._1974

48. oligopeptide-transporting ATPase, EC 3.6.3.23, 3.A.1.5.-
   H2O [cytosol] + ATP [cytosol] + Gly-Gln [extracellular] -> ADP [cytosol] + Phosphate [cytosol] + H+ [cytosol] + Gly-Gln [cytosol]
   Genes: 1590__SBML_DOTKSBML_DOT__peg_._2988 or 1590__SBML_DOTKSBML_DOT__peg_._2990 or 1590__SBML_DOTKSBML_DOT__peg_._2989 or (1590__SBML_DOTKSBML_DOT__peg_._1134 or 1590__SBML_DOTKSBML_DOT__peg_._1612 or 1590__SBML_DOTKSBML_DOT__peg_._1614 or 1590__SBML_DOTKSBML_DOT__peg_._2086 or 1590__SBML_DOTKSBML_DOT__peg_._2106 or 1590__SBML_DOTKSBML_DOT__peg_._2187 or 1590__SBML_DOTKSBML_DOT__peg_._2992)

49. allantoin transport in via proton symport
   H+ [extracellular] + Allantoin [extracellular] <-> H+ [cytosol] + Allantoin [cytosol]
   Genes: 1590__SBML_DOTKSBML_DOT__peg_._1851 or 1590__SBML_DOTKSBML_DOT__peg_._2702

50. riboflavin transport in via proton symport
   H+ [extracellular] + Riboflavin [extracellular] <-> H+ [cytosol] + Riboflavin [cytosol]
   Genes: 1590__SBML_DOTKSBML_DOT__peg_._45

51. D-alanine transport via proton symport, EC 2.A.3.1.-
   H+ [extracellular] + D-Alanine [extracellular] <-> H+ [cytosol] + D-Alanine [cytosol]
   Genes: (1590__SBML_DOTKSBML_DOT__peg_._110 or 1590__SBML_DOTKSBML_DOT__peg_._1160 or 1590__SBML_DOTKSBML_DOT__peg_._1879) or (1590__SBML_DOTKSBML_DOT__peg_._110 or 1590__SBML_DOTKSBML_DOT__peg_._1160 or 1590__SBML_DOTKSBML_DOT__peg_._1879)

52. D-galactose transport in via proton symport
   H+ [extracellular] + Galactose [extracellular] <-> H+ [cytosol] + Galactose [cytosol]
   Genes: 1590__SBML_DOTKSBML_DOT__peg_._1704

53. cytosine transport in via proton symport
   H+ [extracellular] + Cytosine [extracellular] <-> H+ [cytosol] + Cytosine [cytosol]
   Genes: 1590__SBML_DOTKSBML_DOT__peg_._1851 or 1590__SBML_DOTKSBML_DOT__peg_._2702

54. Na+/malate symporter
   L-Malate [extracellular] + Na+ [extracellular] <-> L-Malate [cytosol] + Na+ [cytosol]
   Genes: 1590__SBML_DOTKSBML_DOT__peg_._2155 or 1590__SBML_DOTKSBML_DOT__peg_._861

55. Maltose permease MAL31, EC 2.A.56.-.-
   H+ [extracellular] + L-Malate [extracellular] <-> H+ [cytosol] + L-Malate [cytosol]
   Genes: 1590__SBML_DOTKSBML_DOT__peg_._2155 or 1590__SBML_DOTKSBML_DOT__peg_._861

56. Thiamine transporter
   H+ [extracellular] + Thiamin [extracellular] <-> H+ [cytosol] + Thiamin [cytosol]
   Genes: 1590__SBML_DOTKSBML_DOT__peg_._1851 or 1590__SBML_DOTKSBML_DOT__peg_._2702

57. L-lactate reversible transport via proton symport
   H+ [extracellular] + L-Lactate [extracellular] <-> H+ [cytosol] + L-Lactate [cytosol]
   Genes: 1590__SBML_DOTKSBML_DOT__peg_._107

58. L-lysine reversible transport via proton symport
   L-Lysine [extracellular] + H+ [extracellular] <-> L-Lysine [cytosol] + H+ [cytosol]
   Genes: 1590__SBML_DOTKSBML_DOT__peg_._936

59. Glycine betaine transport via ABC system, EC 3.A.1.12.-
   H2O [cytosol] + ATP [cytosol] + BET [extracellular] -> ADP [cytosol] + Phosphate [cytosol] + H+ [cytosol] + BET [cytosol]
   Genes: (1590__SBML_DOTKSBML_DOT__peg_._1465 and 1590__SBML_DOTKSBML_DOT__peg_._1466 and 1590__SBML_DOTKSBML_DOT__peg_._1466) or 1590__SBML_DOTKSBML_DOT__peg_._1465

60. Gly-Try ABC transporters, EC 3.A.1.5.-
   H2O [cytosol] + ATP [cytosol] + Gly-Tyr [extracellular] -> ADP [cytosol] + Phosphate [cytosol] + H+ [cytosol] + Gly-Tyr [cytosol]
   Genes: 1590__SBML_DOTKSBML_DOT__peg_._2988 or 1590__SBML_DOTKSBML_DOT__peg_._2990 or 1590__SBML_DOTKSBML_DOT__peg_._2989 or (1590__SBML_DOTKSBML_DOT__peg_._1134 or 1590__SBML_DOTKSBML_DOT__peg_._1612 or 1590__SBML_DOTKSBML_DOT__peg_._1614 or 1590__SBML_DOTKSBML_DOT__peg_._2086 or 1590__SBML_DOTKSBML_DOT__peg_._2106 or 1590__SBML_DOTKSBML_DOT__peg_._2187 or 1590__SBML_DOTKSBML_DOT__peg_._2992)

61. ATP phosphohydrolase (ferric-ion-transporting), EC 3.6.3.30, 7.2.2.e
   H2O [cytosol] + ATP [cytosol] + fe3 [extracellular] -> ADP [cytosol] + Phosphate [cytosol] + H+ [cytosol] + fe3 [cytosol]

62. Proton sodium antiport
   H+ [cytosol] + Na+ [extracellular] <-> H+ [extracellular] + Na+ [cytosol]
   Genes: (1590__SBML_DOTKSBML_DOT__peg_._2332 or 1590__SBML_DOTKSBML_DOT__peg_._456) or (1590__SBML_DOTKSBML_DOT__peg_._1027 or 1590__SBML_DOTKSBML_DOT__peg_._1103 or 1590__SBML_DOTKSBML_DOT__peg_._1897 or 1590__SBML_DOTKSBML_DOT__peg_._1946) or (1590__SBML_DOTKSBML_DOT__peg_._1027 or 1590__SBML_DOTKSBML_DOT__peg_._1103 or 1590__SBML_DOTKSBML_DOT__peg_._1897 or 1590__SBML_DOTKSBML_DOT__peg_._1946)

63. manganese transport in via proton symport, EC 2.A.55.-.-
   Mn2+ [extracellular] + H+ [extracellular] -> Mn2+ [cytosol] + H+ [cytosol]
   Genes: 1590__SBML_DOTKSBML_DOT__peg_._1553 or 1590__SBML_DOTKSBML_DOT__peg_._3208 or 1590__SBML_DOTKSBML_DOT__peg_._598

64. cobalt transport in/out via permease (no H+)
   Co2+ [cytosol] <-> Co2+ [extracellular]
   Genes: 1590__SBML_DOTKSBML_DOT__peg_._2910

65. arsenobetaine transport in via ABC system
   H2O [cytosol] + ATP [cytosol] + ARSENOBETAINE [extracellular] -> ADP [cytosol] + Phosphate [cytosol] + H+ [cytosol] + ARSENOBETAINE [cytosol]
   Genes: 1590__SBML_DOTKSBML_DOT__peg_._1465 and 1590__SBML_DOTKSBML_DOT__peg_._1466 and 1590__SBML_DOTKSBML_DOT__peg_._1466

66. L-methionine S-oxide transport via ABC system
   H2O [cytosol] + ATP [cytosol] + L-Methionine S-oxide [extracellular] -> ADP [cytosol] + Phosphate [cytosol] + H+ [cytosol] + L-Methionine S-oxide [cytosol]
   Genes: (1590__SBML_DOTKSBML_DOT__peg_._1259 or 1590__SBML_DOTKSBML_DOT__peg_._1492 or 1590__SBML_DOTKSBML_DOT__peg_._170) and (1590__SBML_DOTKSBML_DOT__peg_._1260 or 1590__SBML_DOTKSBML_DOT__peg_._1490 or 1590__SBML_DOTKSBML_DOT__peg_._171)

67. Transport of a-ketoglutarate, extracellular, EC 2.A.1.6.-
   2-Oxoglutarate [extracellular] + H+ [extracellular] <-> 2-Oxoglutarate [cytosol] + H+ [cytosol]
   Genes: 1590__SBML_DOTKSBML_DOT__peg_._2155 or 1590__SBML_DOTKSBML_DOT__peg_._861

68. Mercury (Hg+2) ABC transporter
   H2O [cytosol] + ATP [cytosol] + Hg2+ [cytosol] -> ADP [cytosol] + Phosphate [cytosol] + H+ [cytosol] + Hg2+ [extracellular]
   Genes: 1590__SBML_DOTKSBML_DOT__peg_._1859 or 1590__SBML_DOTKSBML_DOT__peg_._3219 or 1590__SBML_DOTKSBML_DOT__peg_._653

69. oligopeptide-transporting ATPase, EC 3.6.3.23, 3.A.1.5.-
   H2O [cytosol] + ATP [cytosol] + Ala-Leu [extracellular] -> ADP [cytosol] + Phosphate [cytosol] + H+ [cytosol] + Ala-Leu [cytosol]
   Genes: 1590__SBML_DOTKSBML_DOT__peg_._2988 or 1590__SBML_DOTKSBML_DOT__peg_._2990 or 1590__SBML_DOTKSBML_DOT__peg_._2989 or (1590__SBML_DOTKSBML_DOT__peg_._1134 or 1590__SBML_DOTKSBML_DOT__peg_._1612 or 1590__SBML_DOTKSBML_DOT__peg_._1614 or 1590__SBML_DOTKSBML_DOT__peg_._2086 or 1590__SBML_DOTKSBML_DOT__peg_._2106 or 1590__SBML_DOTKSBML_DOT__peg_._2187 or 1590__SBML_DOTKSBML_DOT__peg_._2992)

70. oligopeptide-transporting ATPase, EC 3.6.3.23
   H2O [cytosol] + ATP [cytosol] + gly-asp-L [extracellular] -> ADP [cytosol] + Phosphate [cytosol] + H+ [cytosol] + gly-asp-L [cytosol]
   Genes: 1590__SBML_DOTKSBML_DOT__peg_._2988 or 1590__SBML_DOTKSBML_DOT__peg_._2990 or 1590__SBML_DOTKSBML_DOT__peg_._2989 or (1590__SBML_DOTKSBML_DOT__peg_._1134 or 1590__SBML_DOTKSBML_DOT__peg_._1612 or 1590__SBML_DOTKSBML_DOT__peg_._1614 or 1590__SBML_DOTKSBML_DOT__peg_._2086 or 1590__SBML_DOTKSBML_DOT__peg_._2106 or 1590__SBML_DOTKSBML_DOT__peg_._2187 or 1590__SBML_DOTKSBML_DOT__peg_._2992)

71. Citrate transport via succinate antiport
   Succinate [cytosol] + Citrate [extracellular] <-> Succinate [extracellular] + Citrate [cytosol]
   Genes: 1590__SBML_DOTKSBML_DOT__peg_._873

72. cytochrome oxidase bd (menaquinol-8: 2 protons)
   0.5 O2 [cytosol] + 2 H+ [cytosol] + Menaquinol 8 [cytosol] -> H2O [cytosol] + 2 H+ [extracellular] + Menaquinone 8 [cytosol]
   Genes: 1590__SBML_DOTKSBML_DOT__peg_._838 or 1590__SBML_DOTKSBML_DOT__peg_._837

73. monosaccharide-transporting ATPase, EC 3.6.3.17
   H2O [cytosol] + ATP [cytosol] + D-Ribose [extracellular] -> ADP [cytosol] + Phosphate [cytosol] + H+ [cytosol] + D-Ribose [cytosol]
   Genes: 1590__SBML_DOTKSBML_DOT__peg_._2063

74. Hypoxanthine ion-coupled transport
   H+ [extracellular] + HYXN [extracellular] <-> H+ [cytosol] + HYXN [cytosol]
   Genes: 1590__SBML_DOTKSBML_DOT__peg_._1072 or 1590__SBML_DOTKSBML_DOT__peg_._1976

75. Crotono-betaine ABC transport
   H2O [cytosol] + ATP [cytosol] + crotonobetaine [extracellular] -> ADP [cytosol] + Phosphate [cytosol] + H+ [cytosol] + crotonobetaine [cytosol]
   Genes: 1590__SBML_DOTKSBML_DOT__peg_._1465 and 1590__SBML_DOTKSBML_DOT__peg_._1466 and 1590__SBML_DOTKSBML_DOT__peg_._1466

76. Dipeptide transport via ABC system (gly-pro-L), EC 3.A.1.5.-
   H2O [cytosol] + ATP [cytosol] + gly-pro-L [extracellular] -> ADP [cytosol] + Phosphate [cytosol] + H+ [cytosol] + gly-pro-L [cytosol]
   Genes: 1590__SBML_DOTKSBML_DOT__peg_._2988 or 1590__SBML_DOTKSBML_DOT__peg_._2990 or 1590__SBML_DOTKSBML_DOT__peg_._2989 or (1590__SBML_DOTKSBML_DOT__peg_._1134 or 1590__SBML_DOTKSBML_DOT__peg_._1612 or 1590__SBML_DOTKSBML_DOT__peg_._1614 or 1590__SBML_DOTKSBML_DOT__peg_._2086 or 1590__SBML_DOTKSBML_DOT__peg_._2106 or 1590__SBML_DOTKSBML_DOT__peg_._2187 or 1590__SBML_DOTKSBML_DOT__peg_._2992)

77. Gly-Leu ABC transporters, EC 3.A.1.5.-
   H2O [cytosol] + ATP [cytosol] + Gly-Leu [extracellular] -> ADP [cytosol] + Phosphate [cytosol] + H+ [cytosol] + Gly-Leu [cytosol]
   Genes: 1590__SBML_DOTKSBML_DOT__peg_._2988 or 1590__SBML_DOTKSBML_DOT__peg_._2990 or 1590__SBML_DOTKSBML_DOT__peg_._2989 or (1590__SBML_DOTKSBML_DOT__peg_._1134 or 1590__SBML_DOTKSBML_DOT__peg_._1612 or 1590__SBML_DOTKSBML_DOT__peg_._1614 or 1590__SBML_DOTKSBML_DOT__peg_._2086 or 1590__SBML_DOTKSBML_DOT__peg_._2106 or 1590__SBML_DOTKSBML_DOT__peg_._2187 or 1590__SBML_DOTKSBML_DOT__peg_._2992)

78. Biotin ABC transporter
   H2O [cytosol] + ATP [cytosol] + BIOT [extracellular] -> ADP [cytosol] + Phosphate [cytosol] + H+ [cytosol] + BIOT [cytosol]
   Genes: 1590__SBML_DOTKSBML_DOT__peg_._1495

79. ABC-type manganese permease complex, EC 3.6.3.35, 3.A.1.15.-, 7.2.2.c
   H2O [cytosol] + ATP [cytosol] + Mn2+ [extracellular] -> ADP [cytosol] + Phosphate [cytosol] + Mn2+ [cytosol] + H+ [cytosol]
   Genes: 1590__SBML_DOTKSBML_DOT__peg_._864 and 1590__SBML_DOTKSBML_DOT__peg_._865 and 1590__SBML_DOTKSBML_DOT__peg_._866

80. O2 transport via diffusion
   O2 [extracellular] <-> O2 [cytosol]

81. Dipeptide transport via ABC system (gly-glu)
   H2O [cytosol] + ATP [cytosol] + gly-glu-L [extracellular] -> ADP [cytosol] + Phosphate [cytosol] + H+ [cytosol] + gly-glu-L [cytosol]
   Genes: 1590__SBML_DOTKSBML_DOT__peg_._2988 or 1590__SBML_DOTKSBML_DOT__peg_._2990 or 1590__SBML_DOTKSBML_DOT__peg_._2989 or (1590__SBML_DOTKSBML_DOT__peg_._1134 or 1590__SBML_DOTKSBML_DOT__peg_._1612 or 1590__SBML_DOTKSBML_DOT__peg_._1614 or 1590__SBML_DOTKSBML_DOT__peg_._2086 or 1590__SBML_DOTKSBML_DOT__peg_._2106 or 1590__SBML_DOTKSBML_DOT__peg_._2187 or 1590__SBML_DOTKSBML_DOT__peg_._2992)

82. oligopeptide-transporting ATPase, EC 3.6.3.23, 3.A.1.5.-
   H2O [cytosol] + ATP [cytosol] + Ala-Gln [extracellular] -> ADP [cytosol] + Phosphate [cytosol] + H+ [cytosol] + Ala-Gln [cytosol]
   Genes: 1590__SBML_DOTKSBML_DOT__peg_._2988 or 1590__SBML_DOTKSBML_DOT__peg_._2990 or 1590__SBML_DOTKSBML_DOT__peg_._2989 or (1590__SBML_DOTKSBML_DOT__peg_._1134 or 1590__SBML_DOTKSBML_DOT__peg_._1612 or 1590__SBML_DOTKSBML_DOT__peg_._1614 or 1590__SBML_DOTKSBML_DOT__peg_._2086 or 1590__SBML_DOTKSBML_DOT__peg_._2106 or 1590__SBML_DOTKSBML_DOT__peg_._2187 or 1590__SBML_DOTKSBML_DOT__peg_._2992)

83. Uracil permease, EC 2.A.40.-.-
   H+ [extracellular] + Uracil [extracellular] <-> H+ [cytosol] + Uracil [cytosol]
   Genes: (1590__SBML_DOTKSBML_DOT__peg_._1851 or 1590__SBML_DOTKSBML_DOT__peg_._2702) or 1590__SBML_DOTKSBML_DOT__peg_._1277

84. ATP phosphohydrolase (polar-amino-acid-importing), EC 3.6.3.21, 7.4.2.1
   H2O [cytosol] + ATP [cytosol] + L-Glutamine [extracellular] -> ADP [cytosol] + Phosphate [cytosol] + L-Glutamine [cytosol] + H+ [cytosol]
   Genes: 1590__SBML_DOTKSBML_DOT__peg_._1049

85. Dipeptide transport via ABC system (met-ala), EC 3.A.1.5.-
   H2O [cytosol] + ATP [cytosol] + met-L-ala-L [extracellular] -> ADP [cytosol] + Phosphate [cytosol] + H+ [cytosol] + met-L-ala-L [cytosol]
   Genes: 1590__SBML_DOTKSBML_DOT__peg_._2988 or 1590__SBML_DOTKSBML_DOT__peg_._2990 or 1590__SBML_DOTKSBML_DOT__peg_._2989 or (1590__SBML_DOTKSBML_DOT__peg_._1134 or 1590__SBML_DOTKSBML_DOT__peg_._1612 or 1590__SBML_DOTKSBML_DOT__peg_._1614 or 1590__SBML_DOTKSBML_DOT__peg_._2086 or 1590__SBML_DOTKSBML_DOT__peg_._2106 or 1590__SBML_DOTKSBML_DOT__peg_._2187 or 1590__SBML_DOTKSBML_DOT__peg_._2992)

86. Dipeptide transport via ABC system (gly-asn), EC 3.A.1.5.-
   H2O [cytosol] + ATP [cytosol] + gly-asn-L [extracellular] -> ADP [cytosol] + Phosphate [cytosol] + H+ [cytosol] + gly-asn-L [cytosol]
   Genes: 1590__SBML_DOTKSBML_DOT__peg_._2988 or 1590__SBML_DOTKSBML_DOT__peg_._2990 or 1590__SBML_DOTKSBML_DOT__peg_._2989 or (1590__SBML_DOTKSBML_DOT__peg_._1134 or 1590__SBML_DOTKSBML_DOT__peg_._1612 or 1590__SBML_DOTKSBML_DOT__peg_._1614 or 1590__SBML_DOTKSBML_DOT__peg_._2086 or 1590__SBML_DOTKSBML_DOT__peg_._2106 or 1590__SBML_DOTKSBML_DOT__peg_._2187 or 1590__SBML_DOTKSBML_DOT__peg_._2992)

87. Potassium uptake, EC 1.A.1.-.-
   K+ [extracellular] <-> K+ [cytosol]
   Genes: 1590__SBML_DOTKSBML_DOT__peg_._1179

88. oligopeptide-transporting ATPase, EC 3.6.3.23, 3.A.1.5.-
   H2O [cytosol] + ATP [cytosol] + Ala-His [extracellular] -> ADP [cytosol] + Phosphate [cytosol] + H+ [cytosol] + Ala-His [cytosol]
   Genes: 1590__SBML_DOTKSBML_DOT__peg_._2988 or 1590__SBML_DOTKSBML_DOT__peg_._2990 or 1590__SBML_DOTKSBML_DOT__peg_._2989 or (1590__SBML_DOTKSBML_DOT__peg_._1134 or 1590__SBML_DOTKSBML_DOT__peg_._1612 or 1590__SBML_DOTKSBML_DOT__peg_._1614 or 1590__SBML_DOTKSBML_DOT__peg_._2086 or 1590__SBML_DOTKSBML_DOT__peg_._2106 or 1590__SBML_DOTKSBML_DOT__peg_._2187 or 1590__SBML_DOTKSBML_DOT__peg_._2992)

89. thiamine transport via ABC system, EC 7.6.2.p
   H2O [cytosol] + ATP [cytosol] + Thiamin [extracellular] -> ADP [cytosol] + Phosphate [cytosol] + H+ [cytosol] + Thiamin [cytosol]
   Genes: 1590__SBML_DOTKSBML_DOT__peg_._1593 and 1590__SBML_DOTKSBML_DOT__peg_._1594

90. CO2 transporter via diffusion
   CO2 [extracellular] <-> CO2 [cytosol]

91. Heme transport via ABC system
   H2O [cytosol] + ATP [cytosol] + Heme [extracellular] -> ADP [cytosol] + Phosphate [cytosol] + Heme [cytosol] + H+ [cytosol]

92. ATP-dependent permease AUS1
   Lanosterol [extracellular] -> Lanosterol [cytosol]

93. Octadecanoate transport via proton symport
   H+ [extracellular] + ocdca [extracellular] -> H+ [cytosol] + ocdca [cytosol]

94. NMN permease
   Nicotinamide ribonucleotide [extracellular] -> Nicotinamide ribonucleotide [cytosol]

95. L-valine transport in via proton symport
   H+ [extracellular] + L-Valine [extracellular] -> H+ [cytosol] + L-Valine [cytosol]

96. folate transport via proton simport
   H+ [extracellular] + Folate [extracellular] -> H+ [cytosol] + Folate [cytosol]

97. chlorideion transport out via diffusion
   Cl- [extracellular] -> Cl- [cytosol]

98. sulfate transport in via proton symport, EC 2.A.53.-.-
   Sulfate [extracellular] + H+ [extracellular] -> Sulfate [cytosol] + H+ [cytosol]

99. Pantothenate sodium symporter
   PAN [extracellular] + Na+ [extracellular] -> PAN [cytosol] + Na+ [cytosol]

100. spermidine transport via ABC system, EC 3.6.3.31
   H2O [cytosol] + ATP [cytosol] + Spermidine [extracellular] -> ADP [cytosol] + Phosphate [cytosol] + H+ [cytosol] + Spermidine [cytosol]

101. calcium transport in/out via proton antiporter, EC 2.A.19.-.-
   Ca2+ [extracellular] + H+ [cytosol] -> Ca2+ [cytosol] + H+ [extracellular]

102. Menaquinone transport
   Menaquinone 7 [extracellular] -> Menaquinone 7 [cytosol]

103. Branched chain amino acid:H+ symporter (Isoleucine)
   H+ [extracellular] + L-Isoleucine [extracellular] -> H+ [cytosol] + L-Isoleucine [cytosol]

104. Copper transport via ABC system
   H2O [cytosol] + ATP [cytosol] + Cu2+ [extracellular] -> ADP [cytosol] + Phosphate [cytosol] + Cu2+ [cytosol] + H+ [cytosol]
   Genes: 1590__SBML_DOTKSBML_DOT__peg_._1859 or 1590__SBML_DOTKSBML_DOT__peg_._3219 or 1590__SBML_DOTKSBML_DOT__peg_._653

105. Copper-transporting ATPase, EC 3.6.3.-, 3.6.3.4, 3.A.3.-.-
   H2O [cytosol] + ATP [cytosol] + Cu2+ [cytosol] -> ADP [cytosol] + Phosphate [cytosol] + Cu2+ [extracellular] + H+ [cytosol]
   Genes: 1590__SBML_DOTKSBML_DOT__peg_._1859 or 1590__SBML_DOTKSBML_DOT__peg_._3219 or 1590__SBML_DOTKSBML_DOT__peg_._653

106. Mg2+-importing ATPase, EC 3.6.3.2, 7.2.2.m
   H2O [cytosol] + ATP [cytosol] + Mg [extracellular] -> ADP [cytosol] + Phosphate [cytosol] + H+ [cytosol] + Mg [cytosol]

107. magnesium transport in/out via permease (no H+), EC 1.A.35.-.-
   Mg [cytosol] <-> Mg [extracellular]
   Genes: 1590__SBML_DOTKSBML_DOT__peg_._2910

Genes: 1590__SBML_DOTKSBML_DOT__peg_._838, 1590__SBML_DOTKSBML_DOT__peg_._1259, 1590__SBML_DOTKSBML_DOT__peg_._1492, 1590__SBML_DOTKSBML_DOT__peg_._170, 1590__SBML_DOTKSBML_DOT__peg_._1260, 1590__SBML_DOTKSBML_DOT__peg_._1490, 1590__SBML_DOTKSBML_DOT__peg_._171, 1590__SBML_DOTKSBML_DOT__peg_._1859, 1590__SBML_DOTKSBML_DOT__peg_._3219, 1590__SBML_DOTKSBML_DOT__peg_._653, 1590__SBML_DOTKSBML_DOT__peg_._110, 1590__SBML_DOTKSBML_DOT__peg_._1160, 1590__SBML_DOTKSBML_DOT__peg_._1879, 1590__SBML_DOTKSBML_DOT__peg_._2988, 1590__SBML_DOTKSBML_DOT__peg_._2990, 1590__SBML_DOTKSBML_DOT__peg_._2989, 1590__SBML_DOTKSBML_DOT__peg_._1134, 1590__SBML_DOTKSBML_DOT__peg_._1612, 1590__SBML_DOTKSBML_DOT__peg_._1614, 1590__SBML_DOTKSBML_DOT__peg_._2086, 1590__SBML_DOTKSBML_DOT__peg_._2106, 1590__SBML_DOTKSBML_DOT__peg_._2187, 1590__SBML_DOTKSBML_DOT__peg_._2992, 1590__SBML_DOTKSBML_DOT__peg_._1043, 1590__SBML_DOTKSBML_DOT__peg_._1731, 1590__SBML_DOTKSBML_DOT__peg_._1744, 1590__SBML_DOTKSBML_DOT__peg_._2960, 1590__SBML_DOTKSBML_DOT__peg_._723, 1590__SBML_DOTKSBML_DOT__peg_._3259, 1590__SBML_DOTKSBML_DOT__peg_._1740, 1590__SBML_DOTKSBML_DOT__peg_._2626, 1590__SBML_DOTKSBML_DOT__peg_._3057, 1590__SBML_DOTKSBML_DOT__peg_._3056, 1590__SBML_DOTKSBML_DOT__peg_._449, 1590__SBML_DOTKSBML_DOT__peg_._1704, 1590__SBML_DOTKSBML_DOT__peg_._1579, 1590__SBML_DOTKSBML_DOT__peg_._1581, 1590__SBML_DOTKSBML_DOT__peg_._3004, 1590__SBML_DOTKSBML_DOT__peg_._1481, 1590__SBML_DOTKSBML_DOT__peg_._400, 1590__SBML_DOTKSBML_DOT__peg_._2348, 1590__SBML_DOTKSBML_DOT__peg_._2349, 1590__SBML_DOTKSBML_DOT__peg_._2352, 1590__SBML_DOTKSBML_DOT__peg_._2362, 1590__SBML_DOTKSBML_DOT__peg_._2350, 1590__SBML_DOTKSBML_DOT__peg_._2351, 1590__SBML_DOTKSBML_DOT__peg_._837, 1590__SBML_DOTKSBML_DOT__peg_._299, 1590__SBML_DOTKSBML_DOT__peg_._2282, 1590__SBML_DOTKSBML_DOT__peg_._1625, 1590__SBML_DOTKSBML_DOT__peg_._2815, 1590__SBML_DOTKSBML_DOT__peg_._1714, 1590__SBML_DOTKSBML_DOT__peg_._1715, 1590__SBML_DOTKSBML_DOT__peg_._2263, 1590__SBML_DOTKSBML_DOT__peg_._1500, 1590__SBML_DOTKSBML_DOT__peg_._960, 1590__SBML_DOTKSBML_DOT__peg_._696, 1590__SBML_DOTKSBML_DOT__peg_._1411, 1590__SBML_DOTKSBML_DOT__peg_._580, 1590__SBML_DOTKSBML_DOT__peg_._1465, 1590__SBML_DOTKSBML_DOT__peg_._1466, 1590__SBML_DOTKSBML_DOT__peg_._1974, 1590__SBML_DOTKSBML_DOT__peg_._1851, 1590__SBML_DOTKSBML_DOT__peg_._2702, 1590__SBML_DOTKSBML_DOT__peg_._45, 1590__SBML_DOTKSBML_DOT__peg_._2057, 1590__SBML_DOTKSBML_DOT__peg_._2059, 1590__SBML_DOTKSBML_DOT__peg_._2155, 1590__SBML_DOTKSBML_DOT__peg_._861, 1590__SBML_DOTKSBML_DOT__peg_._3107, 1590__SBML_DOTKSBML_DOT__peg_._3105, 1590__SBML_DOTKSBML_DOT__peg_._3111, 1590__SBML_DOTKSBML_DOT__peg_._3112, 1590__SBML_DOTKSBML_DOT__peg_._3106, 1590__SBML_DOTKSBML_DOT__peg_._107, 1590__SBML_DOTKSBML_DOT__peg_._936, 1590__SBML_DOTKSBML_DOT__peg_._2332, 1590__SBML_DOTKSBML_DOT__peg_._456, 1590__SBML_DOTKSBML_DOT__peg_._1027, 1590__SBML_DOTKSBML_DOT__peg_._1103, 1590__SBML_DOTKSBML_DOT__peg_._1897, 1590__SBML_DOTKSBML_DOT__peg_._1946, 1590__SBML_DOTKSBML_DOT__peg_._1553, 1590__SBML_DOTKSBML_DOT__peg_._3208, 1590__SBML_DOTKSBML_DOT__peg_._598, 1590__SBML_DOTKSBML_DOT__peg_._2910, 1590__SBML_DOTKSBML_DOT__peg_._873, 1590__SBML_DOTKSBML_DOT__peg_._1559, 1590__SBML_DOTKSBML_DOT__peg_._1560, 1590__SBML_DOTKSBML_DOT__peg_._2797, 1590__SBML_DOTKSBML_DOT__peg_._2063, 1590__SBML_DOTKSBML_DOT__peg_._1072, 1590__SBML_DOTKSBML_DOT__peg_._1976, 1590__SBML_DOTKSBML_DOT__peg_._1495, 1590__SBML_DOTKSBML_DOT__peg_._864, 1590__SBML_DOTKSBML_DOT__peg_._865, 1590__SBML_DOTKSBML_DOT__peg_._866, 1590__SBML_DOTKSBML_DOT__peg_._1277, 1590__SBML_DOTKSBML_DOT__peg_._1049, 1590__SBML_DOTKSBML_DOT__peg_._1179, 1590__SBML_DOTKSBML_DOT__peg_._1593, 1590__SBML_DOTKSBML_DOT__peg_._1594, 1590__SBML_DOTKSBML_DOT__peg_._1543, 1590__SBML_DOTKSBML_DOT__peg_._1749, 1590__SBML_DOTKSBML_DOT__peg_._2305, 1590__SBML_DOTKSBML_DOT__peg_._2308, 1590__SBML_DOTKSBML_DOT__peg_._2959, 1590__SBML_DOTKSBML_DOT__peg_._614, 1590__SBML_DOTKSBML_DOT__peg_._814, 1590__SBML_DOTKSBML_DOT__peg_._2034, 1590__SBML_DOTKSBML_DOT__peg_._2961, 1590__SBML_DOTKSBML_DOT__peg_._2035, 1590__SBML_DOTKSBML_DOT__peg_._613

Subsystem: Transport